tetracenomycin C biosynthesis in an organism or community that the file does not name
Subsystem of filtered-Reactions.tbl (DriesClose/Validation-PaRMMoSaHN), a genome-scale metabolic model of an organism or community that the file does not name. It holds 3 reactions and 4 genes.

- H+ + Malonyl-CoA → CO2 + Acetyl-CoA in the cytosol. malonyl-CoA carboxy-lyase (acetyl-CoA-forming) (EC 4.1.1.9), encoded by EGBHEG_11405 or EGBHEG_18895 or EGBHEG_25505 or EGBHEG_25510. KEGG R00233; MetaNetX MNXR101412.
- Methylmalonyl-CoA → CO2 + Propionyl-CoA in the cytosol. Methylmalonyl-CoA carboxy-lyase (EC 4.1.1.9), encoded by EGBHEG_11405 or EGBHEG_18895 or EGBHEG_25505 or EGBHEG_25510. KEGG R05373; MetaNetX MNXR109524.
- H+ + L-methylmalonyl-CoA → CO2 + Propionyl-CoA in the cytosol. methylmalonyl-CoA carboxy-lyase (EC 4.1.1.9), encoded by EGBHEG_11405 or EGBHEG_18895 or EGBHEG_25505 or EGBHEG_25510.

Genes: EGBHEG_11405, EGBHEG_18895, EGBHEG_25505, EGBHEG_25510